Mus musculus (BaloniLab/iMiceBrain): Keratan sulfate synthesis
Organism: Mus musculus
22 reactions and 19 genes.

reaction | equation | compartment | EC | gene rule | PMID
G14T18g: Beta-N-acetylglucosaminylglycopeptide beta-1,4-galactosyltransferase, Golgi | 2 Uridine-5'-Diphosphate-D-Galactose + Core 4 -> 2 H+ + 2 Uridine Diphosphate + Keratan Sulfate Ii Biosynthesis, Precursor 1 | Golgi | - | B4galt3 or B4galt2 or B4galt1 or B4galt5 | -
S23T4g: Beta-galactoside alpha-2,3-sialyltransferase | Cytidine-5'-Monophosphate-N-Acetyl-Beta-Neuraminate + Keratan Sulfate Ii Biosynthesis, Precursor 1 -> H+ + Keratan Sulfate Ii Boisynthesis, Precursor 2 + Cytidine 5'-Monophosphate | Golgi | - | St3gal4 or St3gal1 or St3gal2 | -
AG13T16g: N-acetyllactosaminide beta-1,3-N-acetylglucosaminyltransferase, Golgi apparatus | Uridine-5'-Diphosphate-N-Acetyl-Alpha-D-Glucosamine + Keratan Sulfate Ii Boisynthesis, Precursor 2 -> H+ + Uridine Diphosphate + Keratan Sulfate Ii Biosynthesis, Precursor 3 | Golgi | - | B3gnt4 or B3gnt2 or B4gat1 or Qtgal or B3gnt8 or B3gnt7 or B3gnt3 | -
G14T19g: Beta-N-acetylglucosaminylglycopeptide beta-1,4-galactosyltransferase, Golgi | Uridine-5'-Diphosphate-D-Galactose + Keratan Sulfate Ii Biosynthesis, Precursor 3 -> H+ + Uridine Diphosphate + Keratan Sulfate Ii Biosynthesis, Precursor 4 | Golgi | - | B4galt5 or B4galt2 or B4galt3 or B4galt1 | -
AG13T17g: N-acetyllactosaminide beta-1,3-N-acetylglucosaminyltransferase, Golgi apparatus | Uridine-5'-Diphosphate-N-Acetyl-Alpha-D-Glucosamine + Keratan Sulfate Ii Biosynthesis, Precursor 4 -> H+ + Uridine Diphosphate + Keratan Sulfate Ii Biosynthesis, Precursor 5 | Golgi | - | B3gnt2 or B4gat1 or B3gnt8 or B3gnt7 or Qtgal or B3gnt4 or B3gnt3 | -
S6T16g: Galactose/N-acetylglucosamine 6-O-sulfotransferase, Golgi apparatus | Keratan Sulfate Ii Biosynthesis, Precursor 5 + 3'-Phosphoadenylyl Sulfate -> H+ + Keratan Sulfate Ii Biosynthesis, Precursor 6 + Adenosine 3,5-Bismonophosphate | Golgi | - | Chst5 or Chst2 or Chst4 | -
G14T20g: Beta-N-acetylglucosaminylglycopeptide beta-1,4-galactosyltransferase, Golgi | Uridine-5'-Diphosphate-D-Galactose + Keratan Sulfate Ii Biosynthesis, Precursor 6 -> H+ + Uridine Diphosphate + Keratan Sulfate Ii Biosynthesis, Precursor 7 | Golgi | - | B4galt3 or B4galt1 or B4galt2 or B4galt5 | -
AG13T18g: N-acetyllactosaminide beta-1,3-N-acetylglucosaminyltransferase, Golgi apparatus | Uridine-5'-Diphosphate-N-Acetyl-Alpha-D-Glucosamine + Keratan Sulfate Ii Biosynthesis, Precursor 7 -> H+ + Uridine Diphosphate + Keratan Sulfate Ii Biosynthesis, Precursor 8 | Golgi | - | B3gnt2 or B4gat1 or B3gnt8 or B3gnt7 or Qtgal or B3gnt4 or B3gnt3 | -
S6T17g: Galactose/N-acetylglucosamine 6-O-sulfotransferase, Golgi apparatus | Keratan Sulfate Ii Biosynthesis, Precursor 8 + 3'-Phosphoadenylyl Sulfate -> H+ + Keratan Sulfate Ii Biosynthesis, Precursor 9 + Adenosine 3,5-Bismonophosphate | Golgi | - | Chst5 or Chst2 or Chst4 | -
G14T21g: Beta-N-acetylglucosaminylglycopeptide beta-1,4-galactosyltransferase, Golgi | Uridine-5'-Diphosphate-D-Galactose + Keratan Sulfate Ii Biosynthesis, Precursor 9 -> H+ + Uridine Diphosphate + Keratan Sulfate Ii Biosynthesis, Precursor 10 | Golgi | - | B4galt3 or B4galt1 or B4galt2 or B4galt5 | -
S6T18g: Galactose/N-acetylglucosamine 6-O-sulfotransferase, Golgi apparatus | Keratan Sulfate Ii Biosynthesis, Precursor 10 + 3'-Phosphoadenylyl Sulfate -> H+ + Adenosine 3,5-Bismonophosphate + Keratan Sulfate Ii (Core 4-Linked) | Golgi | - | Chst1 or Chst3 | -
S23T2g: Beta-galactoside alpha-2,3-sialyltransferase (core 2) | Core 2 + Cytidine-5'-Monophosphate-N-Acetyl-Beta-Neuraminate -> H+ + Cytidine 5'-Monophosphate + Keratan Sulfate Ii Biosynthesis, Precursor 1 | Golgi | - | St3gal4 or St3gal1 or St3gal2 | -
G14T2g: Beta-N-acetylglucosaminylglycopeptide beta-1,4-galactosyltransferase, Golgi | Uridine-5'-Diphosphate-D-Galactose + Keratan Sulfate Ii Biosynthesis, Precursor 1 -> H+ + Uridine Diphosphate + Keratan Sulfate Ii Biosynthesis, Precursor 2 | Golgi | - | B4galt3 or B4galt1 or B4galt2 or B4galt5 | -
AG13T1g: N-acetyllactosaminide beta-1,3-N-acetylglucosaminyltransferase, Golgi apparatus | Uridine-5'-Diphosphate-N-Acetyl-Alpha-D-Glucosamine + Keratan Sulfate Ii Biosynthesis, Precursor 2 -> H+ + Uridine Diphosphate + Keratan Sulfate Ii Biosynthesis, Precursor 3 | Golgi | - | B4gat1 or B3gnt2 or B3gnt7 or B3gnt8 or Qtgal or B3gnt3 or B3gnt4 | -
G14T3g: Beta-N-acetylglucosaminylglycopeptide beta-1,4-galactosyltransferase, Golgi | Uridine-5'-Diphosphate-D-Galactose + Keratan Sulfate Ii Biosynthesis, Precursor 3 -> H+ + Uridine Diphosphate + Keratan Sulfate Ii Biosynthesis, Precursor 4 | Golgi | - | B4galt3 or B4galt1 or B4galt2 or B4galt5 | -
AG13T2g: N-acetyllactosaminide beta-1,3-N-acetylglucosaminyltransferase, Golgi apparatus | Uridine-5'-Diphosphate-N-Acetyl-Alpha-D-Glucosamine + Keratan Sulfate Ii Biosynthesis, Precursor 4 -> H+ + Uridine Diphosphate + Keratan Sulfate Ii Biosynthesis, Precursor 5 | Golgi | - | B3gnt4 or B3gnt8 or B4gat1 or Qtgal or B3gnt7 or B3gnt3 or B3gnt2 | -
S6T1g: Galactose/N-acetylglucosamine 6-O-sulfotransferase, Golgi apparatus | Keratan Sulfate Ii Biosynthesis, Precursor 5 + 3'-Phosphoadenylyl Sulfate -> H+ + Keratan Sulfate Ii Biosynthesis, Precursor 6 + Adenosine 3,5-Bismonophosphate | Golgi | - | Chst5 or Chst2 or Chst4 | -
G14T4g: Beta-N-acetylglucosaminylglycopeptide beta-1,4-galactosyltransferase, Golgi | Uridine-5'-Diphosphate-D-Galactose + Keratan Sulfate Ii Biosynthesis, Precursor 6 -> H+ + Uridine Diphosphate + Keratan Sulfate Ii Biosynthesis, Precursor 7 | Golgi | - | B4galt3 or B4galt1 or B4galt2 or B4galt5 | -
AG13T3g: N-acetyllactosaminide beta-1,3-N-acetylglucosaminyltransferase, Golgi apparatus | Uridine-5'-Diphosphate-N-Acetyl-Alpha-D-Glucosamine + Keratan Sulfate Ii Biosynthesis, Precursor 7 -> H+ + Uridine Diphosphate + Keratan Sulfate Ii Biosynthesis, Precursor 8 | Golgi | - | B3gnt3 or B4gat1 or B3gnt8 or B3gnt2 or B3gnt4 or B3gnt7 or Qtgal | -
S6T2g: Galactose/N-acetylglucosamine 6-O-sulfotransferase, Golgi apparatus | Keratan Sulfate Ii Biosynthesis, Precursor 8 + 3'-Phosphoadenylyl Sulfate -> H+ + Keratan Sulfate Ii Biosynthesis, Precursor 9 + Adenosine 3,5-Bismonophosphate | Golgi | - | Chst5 or Chst2 or Chst4 | -
G14T5g: Beta-N-acetylglucosaminylglycopeptide beta-1,4-galactosyltransferase, Golgi | Uridine-5'-Diphosphate-D-Galactose + Keratan Sulfate Ii Biosynthesis, Precursor 9 -> H+ + Uridine Diphosphate + Keratan Sulfate Ii Biosynthesis, Precursor 10 | Golgi | - | B4galt5 or B4galt1 or B4galt2 or B4galt3 | -
S6T3g: Galactose/N-acetylglucosamine 6-O-sulfotransferase, Golgi apparatus | Keratan Sulfate Ii Biosynthesis, Precursor 10 + 3'-Phosphoadenylyl Sulfate -> H+ + Adenosine 3,5-Bismonophosphate + Keratan Sulfate Ii (Core 2-Linked) | Golgi | - | Chst1 or Chst3 | -

Genes: B3gnt4, B3gnt2, B4gat1, Qtgal, B3gnt8, B3gnt7, B3gnt3, B4galt3, B4galt2, B4galt1, B4galt5, St3gal4, St3gal1, St3gal2, Chst5, Chst2, Chst4, Chst1, Chst3